One subsystem of lane821s003036_shovill (franciscozorrilla/soil_auxo), a genome-scale metabolic model of an organism or community that the file does not name: 3 reactions.
The model file names no subsystems; reactions are grouped by the subsystem or pathway that their identifiers have in BiGG, VMH, KEGG or MetaCyc, so a group may be only a fragment of its pathway.

1. Fatty acid  CoA ligase  tetradecenoate, EC 6.2.1.3
   ATP + Coenzyme A + Tetradecenoate (n-C14:1) -> AMP + Diphosphate + Tetradecenoyl-CoA (n-C14:1CoA)  (cytosol)

2. Fatty acid  CoA ligase  pentanoate
   ATP + Coenzyme A + Pentanoate -> AMP + Diphosphate + Pentanoyl-CoA  (cytosol)

3. Fatty acid synthase  n C120, EC 2.3.1.85
   Decanoate (n-C10:0) + 3 H+ + Malonyl CoA + 2 Nicotinamide adenine dinucleotide phosphate - reduced -> CO2 + Coenzyme A + Dodecanoate (n-C12:0) + H2O + 2 Nicotinamide adenine dinucleotide phosphate  (cytosol)

Subsystem: Fatty Acid Metabolism